Arginine and proline metabolism in an organism or community that the file does not name
Subsystem of NT5037 (franciscozorrilla/melanie_screen_GEMs), a genome-scale metabolic model of an organism or community that the file does not name. It holds 28 reactions and 23 genes.
The model file names no subsystems; reactions are grouped by the subsystem or pathway that their identifiers have in BiGG, VMH, KEGG or MetaCyc, so a group may be only a fragment of its pathway.

1. Adenosylmethionine decarboxylase (ADMDC), EC 4.1.1.50
   S-Adenosyl-L-methionine + H+ → S-Adenosylmethioninamine + CO2  (cytosol)

2. Spermidine synthase (SPMS), EC 2.5.1.16
   S-Adenosylmethioninamine + Putrescine → 5-Methylthioadenosine + H+ + Spermidine  (cytosol)
   Genes: NC_014376_1_376

3. Methylthioadenosine nucleosidase (MTAN), EC 3.2.2.9
   5-Methylthioadenosine + H2O → 5-Methylthio-D-ribose + Adenine  (cytosol)
   Genes: NC_014376_1_56

4. 5-methylthioribose kinase (MTRK), EC 2.7.1.100
   5-Methylthio-D-ribose + ATP → ADP + H+ + 5-Methylthio-5-deoxy-D-ribose 1-phosphate  (cytosol)
   Genes: NC_014376_1_1797

5. 5-methylthioribose-1-phosphate isomerase (MTRI), EC 5.3.1.23
   5-Methylthio-5-deoxy-D-ribose 1-phosphate ⇌ 5-Methylthio-5-deoxy-D-ribulose 1-phosphate  (cytosol)
   Genes: NC_014376_1_1798

6. 5-Methylthio-5-deoxy-D-ribulose 1-phosphate dehydratase (MDRPD), EC 4.2.1.109
   5-Methylthio-5-deoxy-D-ribulose 1-phosphate → H2O + 2,3-diketo-5-methylthio-1-phosphopentane  (cytosol)

7. 2,3-diketo-5-methylthio-1-phosphopentane degradation reaction (DKMPPD3)
   3 H2O + 2 NAD+ + 2,3-diketo-5-methylthio-1-phosphopentane → Formate + 4 H+ + 2 NADH + Phosphate + 2-keto-4-methylthiobutyrate  (cytosol)

8. 2-keto-4-methylthiobutyrate transamination (UNK3), EC 2.6.1.5, 2.6.1.57
   L-Glutamate + 2-keto-4-methylthiobutyrate → 2-Oxoglutarate + L-Methionine  (cytosol)
   Genes: NC_014376_1_3907

9. 4-aminobutyrate transaminase (ABTA), EC 2.6.1.19
   4-Aminobutanoate + 2-Oxoglutarate → L-Glutamate + Succinic semialdehyde  (cytosol)
   Genes: NC_014376_1_3042

10. N-acetylglutamate synthase (ACGS), EC 2.3.1.1
   Acetyl-CoA + L-Glutamate → N-Acetyl-L-glutamate + CoA + H+  (cytosol)
   Genes: NC_014376_1_3244

11. Acetylglutamate kinase (ACGK), EC 2.7.2.8
   N-Acetyl-L-glutamate + ATP → N-Acetyl-L-glutamyl 5-phosphate + ADP  (cytosol)
   Genes: NC_014376_1_3243

12. N-acetyl-g-glutamyl-phosphate reductase (AGPR), EC 1.2.1.38
   N-Acetyl-L-glutamate 5-semialdehyde + NADP+ + Phosphate ⇌ N-Acetyl-L-glutamyl 5-phosphate + H+ + NADPH  (cytosol)
   Genes: NC_014376_1_3247

13. Acetylornithine transaminase (ACOTA), EC 2.6.1.11
   N2-Acetyl-L-ornithine + 2-Oxoglutarate ⇌ N-Acetyl-L-glutamate 5-semialdehyde + L-Glutamate  (cytosol)
   Genes: NC_014376_1_3242

14. Glutamate 5-kinase (GLU5K), EC 2.7.2.11
   ATP + L-Glutamate → ADP + L-Glutamate 5-phosphate  (cytosol)
   Genes: NC_014376_1_2042

15. Glutamate-5-semialdehyde dehydrogenase (G5SD), EC 1.2.1.41
   L-Glutamate 5-phosphate + H+ + NADPH → L-Glutamate 5-semialdehyde + NADP+ + Phosphate  (cytosol)
   Genes: NC_014376_1_2039

16. L-glutamate 5-semialdehyde dehydratase (spontaneous) (G5SADs)
   L-Glutamate 5-semialdehyde → 1-Pyrroline-5-carboxylate + H+ + H2O  (cytosol)
   Genes: none (spontaneous)

17. Pyrroline-5-carboxylate reductase (P5CR), EC 1.5.1.2
   1-Pyrroline-5-carboxylate + 2 H+ + NADPH → NADP+ + L-Proline  (cytosol)
   Genes: NC_014376_1_3571

18. Pyrroline-5-carboxylate reductase(nadh) (P5CRx), EC 1.5.99.8
   1-Pyrroline-5-carboxylate + 2 H+ + NADH → NAD+ + L-Proline  (cytosol)
   Genes: NC_014376_1_3571

19. Ornithine transaminase (ORNTA), EC 2.6.1.13
   2-Oxoglutarate + Ornithine → L-Glutamate + L-Glutamate 5-semialdehyde  (cytosol)
   Genes: NC_014376_1_3242

20. Putrescine Transaminase (PTRCTA), EC 2.6.1.82
   2-Oxoglutarate + Putrescine → 4-Aminobutanal + L-Glutamate  (cytosol)

21. Aminopeptidase (pro-gly) (AMPTASEPG)
   H2O + L-Prolinylglycine → Glycine + L-Proline  (cytosol)
   Genes: NC_014376_1_3014

22. Carbamoyl-phosphate synthase (glutamine-hydrolysing) (CBPS), EC 6.3.5.5
   2 ATP + L-Glutamine + H2O + Bicarbonate → 2 ADP + Carbamoyl phosphate + L-Glutamate + 2 H+ + Phosphate  (cytosol)
   Genes: NC_014376_1_1273 or NC_014376_1_3778 or (NC_014376_1_1273 and NC_014376_1_1274)

23. Ornithine carbamoyltransferase (OCBT), EC 2.1.3.3
   Carbamoyl phosphate + Ornithine ⇌ L-Citrulline + H+ + Phosphate  (cytosol)
   Genes: NC_014376_1_1030 or NC_014376_1_2473

24. Argininosuccinate synthase (ARGSS), EC 6.3.4.5
   L-Aspartate + ATP + L-Citrulline → AMP + N(omega)-(L-Arginino)succinate + H+ + Diphosphate  (cytosol)
   Genes: NC_014376_1_3248 or NC_014376_1_3252

25. Argininosuccinate lyase (ARGSL), EC 4.3.2.1
   N(omega)-(L-Arginino)succinate ⇌ L-Arginine + Fumarate  (cytosol)
   Genes: NC_014376_1_820

26. Arginine decarboxylase (ARGDC), EC 4.1.1.19
   L-Arginine + H+ → Agmatine + CO2  (cytosol)
   Genes: NC_014376_1_375

27. Agmatinase (AGMT), EC 3.5.3.11
   Agmatine + H2O → Putrescine + Urea  (cytosol)

28. Ornithine Decarboxylase (ORNDC), EC 4.1.1.17
   H+ + Ornithine → CO2 + Putrescine  (cytosol)
   Genes: NC_014376_1_375